TRUNC_100 (petemeng/metagenomics-best-practices): superoxide radicals degradation
Organism: an organism or community that the file does not name
5 reactions and 3 genes.

reaction | equation | compartment | EC | gene rule | PMID
hydrogen-peroxide:hydrogen-peroxide oxidoreductase | 2 H2O2 → 2 H2O + O2 | cytosol | 1.11.1.6, 1.11.1.21 | TRUNC_100__k141_13458_24 or TRUNC_100__k141_29874_40 | -
methanol:hydrogen-peroxide oxidoreductase | H2O2 + Methanol → 2 H2O + Formaldehyde | cytosol | 1.11.1.6, 1.11.1.21 | TRUNC_100__k141_13458_24 or TRUNC_100__k141_29874_40 | -
Hydorogen-peroxide:hydrogen-peroxide oxidoreductase | 3 O2 + 2 3-Hydroxyanthranilate → 3 H2O2 + Cinnavalininate | cytosol | 1.11.1.6, 1.11.1.21 | TRUNC_100__k141_13458_24 or TRUNC_100__k141_29874_40 | -
Hydorogen-peroxide:hydrogen-peroxide oxidoreductase | 4 O2 + 2 3-Hydroxyanthranilate → 2 H+ + 2 H2O2 + 2 O2- + Cinnavalininate | cytosol | 1.11.1.6, 1.11.1.21 | TRUNC_100__k141_13458_24 or TRUNC_100__k141_29874_40 | -
Superoxide:superoxide oxidoreductase | 2 H+ + 2 O2- → H2O2 + O2 | cytosol | 1.15.1.1 | TRUNC_100__k141_16170_26 | -